adenine and adenosine salvage III in an organism or community that the file does not name
Subsystem of CG (cumbof/muODE), a genome-scale metabolic model of an organism or community that the file does not name. It holds 20 reactions and 4 genes.

1. Adenosine aminohydrolase (rxn01137_c0), EC 3.5.4.4
   H2O + H+ + Adenosine -> NH3 + Inosine  (cytosol)
   KEGG R01560; MetaNetX MNXR95432

2. inosine:phosphate alpha-D-ribosyltransferase (rxn01358_c0), EC 2.4.2.1
   Phosphate + Inosine <-> Ribose 1-phosphate + HYXN  (cytosol)
   Genes: CP102272_1_3003 or CP102272_1_5099
   KEGG R01863; MetaNetX MNXR103347

3. IMP:diphosphate phospho-D-ribosyltransferase (rxn00836_c0), EC 2.4.2.8
   PRPP + HYXN -> PPi + H+ + IMP  (cytosol)
   KEGG R01132; MetaNetX MNXR100752

4. Deoxyinosine:orthophosphate ribosyltransferase (rxn01985_c0), EC 2.4.2.1
   Phosphate + Deoxyinosine <-> HYXN + deoxyribose-1-phosphate  (cytosol)
   Genes: CP102272_1_3003 or CP102272_1_5099
   KEGG R02748; MetaNetX MNXR103348

5. Deoxyguanosine:orthophosphate ribosyltransferase (rxn01446_c0), EC 2.4.2.1
   Phosphate + Deoxyguanosine <-> Guanine + deoxyribose-1-phosphate  (cytosol)
   Genes: CP102272_1_3003 or CP102272_1_5099
   KEGG R01969; MetaNetX MNXR103346

6. GMP:diphosphate 5-phospho-alpha-D-ribosyltransferase (rxn00915_c0), EC 2.4.2.22
   PRPP + Guanine -> PPi + H+ + GMP  (cytosol)
   Genes: CP102272_1_155
   KEGG R01229; MetaNetX MNXR100409

7. guanosine:phosphate alpha-D-ribosyltransferase (rxn01548_c0), EC 2.4.2.1
   Phosphate + Guanosine <-> Ribose 1-phosphate + Guanine  (cytosol)
   Genes: CP102272_1_3003 or CP102272_1_5099
   KEGG R02147; MetaNetX MNXR103345

8. Adenosine:phosphate alpha-D-ribosyltransferase (rxn01138_c0), EC 2.4.2.1
   Phosphate + Adenosine <-> Adenine + Ribose 1-phosphate  (cytosol)
   Genes: CP102272_1_3003 or CP102272_1_5099
   KEGG R01561; MetaNetX MNXR103343

9. AMP:diphosphate phospho-D-ribosyltransferase (rxn00139_c0), EC 2.4.2.7
   PRPP + Adenine -> PPi + H+ + AMP  (cytosol)
   Genes: CP102272_1_155
   KEGG R00190; MetaNetX MNXR95482

10. Deoxyadenosine:orthophosphate ribosyltransferase (rxn01859_c0), EC 2.4.2.1
   Phosphate + Deoxyadenosine <-> Adenine + deoxyribose-1-phosphate  (cytosol)
   Genes: CP102272_1_3003 or CP102272_1_5099
   KEGG R02557; MetaNetX MNXR103344

11. deoxyuridine:orthophosphate 2-deoxy-D-ribosyltransferase (rxn01799_c0), EC 2.4.2.3, 2.4.2.2
   Phosphate + Deoxyuridine <-> Uracil + deoxyribose-1-phosphate  (cytosol)
   Genes: CP102272_1_3003 or CP102272_1_5099
   KEGG R02484; MetaNetX MNXR97818

12. purine-nucleoside:phosphate ribosyltransferase (rxn01684_c0), EC 2.4.2.1
   Phosphate + Nebularine <-> Ribose 1-phosphate + Purine  (cytosol)
   Genes: CP102272_1_3003 or CP102272_1_5099
   KEGG R08368; MetaNetX MNXR103350

13. N-Ribosylnicotinamide:orthophosphate ribosyltransferase (rxn01646_c0), EC 2.4.2.1
   Phosphate + N-Ribosylnicotinamide -> H+ + Ribose 1-phosphate + Nicotinamide  (cytosol)
   Genes: CP102272_1_3003 or CP102272_1_5099
   KEGG R02294; MetaNetX MNXR103048

14. Nicotinate D-ribonucleoside:orthophosphate ribosyltransferase (rxn01647_c0), EC 2.4.2.1
   Phosphate + Nicotinate D-ribonucleoside -> H+ + Ribose 1-phosphate + Niacin  (cytosol)
   Genes: CP102272_1_3003 or CP102272_1_5099
   KEGG R02295; MetaNetX MNXR102011

15. Xanthosine:orthophosphate ribosyltransferase (rxn01649_c0), EC 2.4.2.1
   Phosphate + Xanthosine -> Ribose 1-phosphate + XAN  (cytosol)
   Genes: CP102272_1_3003 or CP102272_1_5099
   KEGG R02297; MetaNetX MNXR103349

16. XMP:pyrophosphate phosphoribosyltransferase (rxn01544_c0), EC 2.4.2.22
   PRPP + XAN -> PPi + H+ + XMP  (cytosol)
   Genes: CP102272_1_4946
   KEGG R02142; MetaNetX MNXR105243

17. Deoxyadenosine aminohydrolase (rxn01858_c0), EC 3.5.4.4
   H2O + H+ + Deoxyadenosine -> NH3 + Deoxyinosine  (cytosol)
   KEGG R02556; MetaNetX MNXR97076

18. 6-thioinosine 5'-monophosphate:diphosphate phospho-D-ribosyltransferase (rxn11765_c0), EC 2.4.2.8
   PRPP + Mercaptopurine <-> PPi + 6-Thioinosine 5'-monophosphate  (cytosol)
   KEGG R08237; MetaNetX MNXR95099

19. 6-methylthiopurine 5'-monophosphate ribonucleotide:diphosphate phospho-D-ribosyltransferase (rxn11766_c0), EC 2.4.2.8
   PRPP + 6-Methylmercaptopurine -> PPi + 6-Methylthioinosine-5'-monophosphate  (cytosol)
   KEGG R08238; MetaNetX MNXR111796

20. 6-thioguanosine monophosphate:diphosphate phospho-D-ribosyltransferase (rxn11773_c0), EC 2.4.2.8
   PRPP + Thioguanine <-> PPi + 6-Thioguanosine monophosphate  (cytosol)
   KEGG R08245; MetaNetX MNXR104799